GCF_000016525.1-checkpoint (canc1993/cheshire-gapfilling): Citric Acid Cycle
Organism: an organism or community that the file does not name
13 reactions and 16 genes.
The model file names no subsystems; reactions are grouped by the subsystem or pathway that their identifiers have in BiGG, VMH, KEGG or MetaCyc, so a group may be only a fragment of its pathway.

1. Fumarate reductase
   Fumarate + Menaquinol 8 -> Menaquinone 8 + Succinate  (cytosol)
   Genes: WP_011954392.1

2. Succinyl-CoA synthetase (ADP-forming), EC 6.2.1.5
   ATP + CoA + Succinate <-> ADP + Phosphate + Succinyl-CoA  (cytosol)
   Genes: G_WP_004034866_1 or WP_011954177.1 or (G_WP_004034866_1 and WP_011954177.1)

3. Fumarate reductase, EC 1.3.99.1
   2-Demethylmenaquinol 8 + Fumarate -> 2-Demethylmenaquinone 8 + Succinate  (cytosol)
   Genes: WP_011954392.1

4. Fumarase, EC 4.2.1.2
   Fumarate + H2O <-> L-Malate  (cytosol)
   Genes: G_WP_011953977_1 or WP_011954181.1 or (G_WP_011953977_1 and WP_011954181.1)

5. Malate dehydrogenase, EC 1.1.1.37
   L-Malate + NAD+ <-> H+ + NADH + Oxaloacetate  (cytosol)
   Genes: WP_011953728.1

6. Citrate synthase, EC 2.3.3.3
   Acetyl-CoA + H2O + Oxaloacetate -> Citrate + CoA + H+  (cytosol)
   Genes: WP_004032195.1

7. Aconitase, EC 4.2.1.3
   Citrate <-> Isocitrate  (cytosol)
   Genes: G_WP_011954423_1 or (G_WP_011954122_1 and WP_011954423.1)

8. Aconitase (half-reaction B, Isocitrate hydro-lyase), EC 4.2.1.3
   Cis-Aconitate + H2O <-> Isocitrate  (cytosol)
   Genes: G_WP_011954422_1 or WP_011954423.1

9. Isocitrate dehydrogenase (NADP), EC 1.1.1.42
   Isocitrate + NADP+ <-> 2-Oxoglutarate + CO2 + NADPH  (cytosol)
   Genes: WP_011954421.1

10. 2-Oxogluterate dehydrogenase, EC 2.3.1.61
   2-Oxoglutarate + CoA + NAD+ -> CO2 + NADH + Succinyl-CoA  (cytosol)
   Genes: WP_011954015.1

11. Ferredoxin oxidoreductase
   2-Oxoglutarate + CoA + Ferredoxin (oxidized form 4:2) -> CO2 + H+ + Succinyl-CoA + Ferredoxin (reduced form 4:2)  (cytosol)
   Genes: (G_WP_004033007_1 and WP_011954179.1) or (G_WP_011953860_1 and WP_011954179.1)

12. Aconitase (half-reaction A, Citrate hydro-lyase), EC 4.2.1.3
   Citrate <-> Cis-Aconitate + H2O  (cytosol)
   Genes: G_WP_011954422_1 or WP_011954423.1

13. Succinate dehydrogenase, EC 1.3.5.1
   FADH2 + Fumarate -> FAD + Succinate  (cytosol)
   Genes: WP_011954392.1